Cardiolipin Biosynthesis CL(10:0/a-17:0/18:0/24:0) (SMP0179901, PW181593)

Organism: Homo sapiens
Category: Metabolic

Description
Cardiolipin (CL) is an important component of the inner mitochondrial membrane where it constitutes about 20% of the total lipid composition. It is essential for the optimal function of numerous enzymes that are involved in mitochondrial energy metabolism (Wikipedia). Cardiolipin biosynthesis occurs mainly in the mitochondria, but there also exists an alternative synthesis route for CDP-diacylglycerol that takes place in the endoplasmic reticulum. This second route may supplement this pathway. All membrane-localized enzymes are coloured dark green in the image. First, dihydroxyacetone phosphate (or glycerone phosphate) from glycolysis is used by the cytosolic enzyme glycerol-3-phosphate dehydrogenase [NAD(+)] to synthesize sn-glycerol 3-phosphate. Second, the mitochondrial outer membrane enzyme glycerol-3-phosphate acyltransferase esterifies an acyl-group to the sn-1 position of sn-glycerol 3-phosphate to form 1-acyl-sn-glycerol 3-phosphate (lysophosphatidic acid or LPA). Third, the enzyme 1-acyl-sn-glycerol-3-phosphate acyltransferase converts LPA into phosphatidic acid (PA or 1,2-diacyl-sn-glycerol 3-phosphate) by esterifying an acyl-group to the sn-2 position of the glycerol backbone. PA is then transferred to the inner mitochondrial membrane to continue cardiolipin synthesis. Fourth, magnesium-dependent phosphatidate cytidylyltransferase catalyzes the conversion of PA into CDP-diacylglycerol. Fifth, CDP-diacylglycerol--glycerol-3-phosphate 3-phosphatidyltransferase synthesizes phosphatidylglycerophosphate (PGP). Sixth, phosphatidylglycerophosphatase and protein-tyrosine phosphatase dephosphorylates PGP to form phosphatidylglycerol (PG). Last, cardiolipin synthase catalyzes the synthesis of cardiolipin by transferring a phosphatidyl group from a second CDP-diacylglycerol to PG. It requires a divalent metal cation cofactor.

Proteins
Glycerol-3-phosphate dehydrogenase [NAD(+)], cytoplasmic (GPD1, P21695); 1-Acyl-sn-glycerol-3-phosphate acyltransferase epsilon (AGPAT5, Q9NUQ2); Phosphatidate cytidylyltransferase 2 (CDS2, O95674); CDP-diacylglycerol--glycerol-3-phosphate 3-phosphatidyltransferase, mitochondrial (PGS1, Q32NB8); Phosphatidylglycerophosphatase and protein-tyrosine phosphatase 1 (PTPMT1, Q8WUK0); Cardiolipin synthase (CRLS1, Q9UJA2); Glycerol-3-phosphate acyltransferase

Genes in the diagram
GPAM

Metabolites
Anteisoheptadecanoyl-CoA; CDP-DG(18:0/24:0); Coenzyme A; Cytidine monophosphate; Cytidine triphosphate; Decanoyl-CoA; Dihydroxyacetone phosphate; Glycerol 3-phosphate; Hydrogen Ion; LysoPA(10:0/0:0); NAD; NADH; PA(10:0/a-17:0); PG(16:0/16:0); Phosphate; Pyrophosphate; Water

Reactions among these elements
1. Dihydroxyacetone phosphate + NADH => Glycerol 3-phosphate + NAD; catalysed by Glycerol-3-phosphate dehydrogenase [NAD(+)], cytoplasmic (GPD1)
2. Decanoyl-CoA + Glycerol 3-phosphate => Coenzyme A + LysoPA(10:0/0:0); catalysed by Glycerol-3-phosphate acyltransferase (GPAM), glycerol-3-phosphate acyltransferase
3. LysoPA(10:0/0:0) + Anteisoheptadecanoyl-CoA => Coenzyme A + PA(10:0/a-17:0); catalysed by 1-Acyl-sn-glycerol-3-phosphate acyltransferase epsilon

References
PMID 16678169, PMID 21173190, PMID 22409430, PMID 16460752, PMID 24549054, PMID 7772607, PMID 14702039, PMID 17974005